Xylene degradation in Acidianus hospitalis (strain W1)
Subsystem of Path2Models BMID000000141911, a genome-scale metabolic model of Acidianus hospitalis (strain W1). It holds 1 reaction and 3 genes.
The model assigns no subsystems; reactions are grouped by the KEGG pathway of their KEGG reaction, so a group may be only a fragment of its pathway. Arrows are two-way because the pipeline did not curate directions.

1. acetaldehyde:NAD+ oxidoreductase (CoA-acetylating), EC 1.2.1.10
   H(+) + NADH(2-) + acetyl-CoA(4-) <-> CoA + acetaldehyde + NAD(+)  (intracellular)
   Genes: MetaCyc_GHY6_275_MONOMER or MetaCyc_GHY6_325_MONOMER or MetaCyc_GHY6_2293_MONOMER

Genes: MetaCyc_GHY6_275_MONOMER, MetaCyc_GHY6_325_MONOMER, MetaCyc_GHY6_2293_MONOMER